Cardiolipin Biosynthesis CL(18:2(9Z,12Z)/20:0/20:3(5Z,8Z,11Z)/20:5(5Z,8Z,11Z,14Z,17Z)) (SMP0085371, PW086389)

Organism: Caenorhabditis elegans
Category: Metabolite Pathway / Metabolic

Description
Cardiolipin (CL) is an important component of the inner mitochondrial membrane where it constitutes about 20% of the total lipid composition. It is essential for the optimal function of numerous enzymes that are involved in mitochondrial energy metabolism (Wikipedia). Cardiolipin biosynthesis occurs mainly in the mitochondria, but there also exists an alternative synthesis route for CDP-diacylglycerol that takes place in the endoplasmic reticulum. This second route may supplement this pathway. All membrane-localized enzymes are coloured dark green in the image. First, dihydroxyacetone phosphate (or glycerone phosphate) from glycolysis is used by the cytosolic enzyme glycerol-3-phosphate dehydrogenase [NAD(+)] to synthesize sn-glycerol 3-phosphate. Second, the mitochondrial outer membrane enzyme glycerol-3-phosphate acyltransferase esterifies an acyl-group to the sn-1 position of sn-glycerol 3-phosphate to form 1-acyl-sn-glycerol 3-phosphate (lysophosphatidic acid or LPA). Third, the enzyme 1-acyl-sn-glycerol-3-phosphate acyltransferase converts LPA into phosphatidic acid (PA or 1,2-diacyl-sn-glycerol 3-phosphate) by esterifying an acyl-group to the sn-2 position of the glycerol backbone. PA is then transferred to the inner mitochondrial membrane to continue cardiolipin synthesis. Fourth, magnesium-dependent phosphatidate cytidylyltransferase catalyzes the conversion of PA into CDP-diacylglycerol. Fifth, CDP-diacylglycerol--glycerol-3-phosphate 3-phosphatidyltransferase synthesizes phosphatidylglycerophosphate (PGP). Sixth, phosphatidylglycerophosphatase and protein-tyrosine phosphatase dephosphorylates PGP to form phosphatidylglycerol (PG). Last, cardiolipin synthase catalyzes the synthesis of cardiolipin by transferring a phosphatidyl group from a second CDP-diacylglycerol to PG.

Reactions and transport
1. NADH + Dihydroxyacetone phosphate + Hydrogen Ion => NAD + Glycerol 3-phosphate; catalysed by Glycerol-3-phosphate dehydrogenase [NAD(+)], cytoplasmic (gpdh-2)
2. Linoleoyl-CoA + Glycerol 3-phosphate => Coenzyme A + LPA(18:2(9Z,12Z)/0:0); catalysed by Probable glycerol-3-phosphate acyltransferase, mitochondrial (acl-6)
3. Eicosanoyl-CoA + LPA(18:2(9Z,12Z)/0:0) => Coenzyme A + PA(18:2(9Z,12Z)/20:0); catalysed by Putative 1-acyl-sn-glycerol-3-phosphate acyltransferase acl-1 (acl-1)
4. Transport: PA(18:2(9Z,12Z)/20:0) [Mitochondrial Outer Membrane] => PA(18:2(9Z,12Z)/20:0) [Mitochondrial Inner Membrane]
5. PA(18:2(9Z,12Z)/20:0) + Cytidine triphosphate => CDP-DG(18:2(9Z,12Z)/20:0) + Pyrophosphate; catalysed by Phosphatidate cytidylyltransferase (cdgs-1); EC 2.7.7.41
6. CDP-DG(18:2(9Z,12Z)/20:0) + Glycerol 3-phosphate => PGP(18:2(9Z,12Z)/20:0) + Cytidine monophosphate; catalysed by CDP-diacylglycerol--glycerol-3-phosphate 3-phosphatidyltransferase (pgs-1); EC 2.7.8.5
7. PGP(18:2(9Z,12Z)/20:0) + Water => PG(18:2(9Z,12Z)/20:0) + Phosphate; catalysed by Uncharacterized protein (F13D11.3)
8. CDP-DG(20:3(5Z,8Z,11Z)/20:5(5Z,8Z,11Z,14Z,17Z)) + PG(18:2(9Z,12Z)/20:0) => Cytidine monophosphate + CL(18:2(9Z,12Z)/20:0/20:3(5Z,8Z,11Z)/20:5(5Z,8Z,11Z,14Z,17Z)); catalysed by Probable cardiolipin synthase (CMP-forming) (crls-1)

Linked pathways
Glycolysis via Dihydroxyacetone phosphate

Proteins
Probable glycerol-3-phosphate dehydrogenase 2 (gpdh-2, P34517); Probable cardiolipin synthase (CMP-forming) (crls-1, O01916); Uncharacterized protein (F13D11.3, Q19388); CDP-diacylglycerol--glycerol-3-phosphate 3-phosphatidyltransferase (pgs-1, Q9BL79); Phosphatidate cytidylyltransferase (cdgs-1, P53439); Putative 1-acyl-sn-glycerol-3-phosphate acyltransferase acl-1 (acl-1, Q93841); Probable glycerol-3-phosphate acyltransferase, mitochondrial (acl-6, Q22949)

Metabolites
CDP-DG(18:2(9Z,12Z)/20:0); CDP-DG(20:3(5Z,8Z,11Z)/20:5(5Z,8Z,11Z,14Z,17Z)); CL(18:2(9Z,12Z)/20:0/20:3(5Z,8Z,11Z)/20:5(5Z,8Z,11Z,14Z,17Z)); Coenzyme A; Cytidine monophosphate; Cytidine triphosphate; Dihydroxyacetone phosphate; Eicosanoyl-CoA; Glycerol 3-phosphate; Hydrogen Ion; LPA(18:2(9Z,12Z)/0:0); Linoleoyl-CoA; NAD; NADH; PA(18:2(9Z,12Z)/20:0); PG(18:2(9Z,12Z)/20:0); PGP(18:2(9Z,12Z)/20:0); Phosphate; Pyrophosphate; Water

References
PMID 22409430, PMID 28978773, PMID 26121959, PMID 7906398, PMID 9851916, PMID 24449268